Phenylalanine metabolism - Methanothermobacter sp. CaT2
KEGG pathway metc00360
Organism: Methanothermobacter sp. CaT2 (Prokaryotes > Archaea > Methanobacteriota > Methanothermobacter)
Genes are placed on KEGG's reference pathway by orthology. The organism may not use every step.
Class: Metabolism > Amino acid metabolism

## Reactions
Phenylpyruvate <=> L-Phenylalanine. L-Phenylalanine + 2-Oxoglutarate <=> Phenylpyruvate + L-Glutamate (R00694, EC 2.6.1.9). Catalysed by histidinol-phosphate aminotransferase: MTCT_1446.
